2-oxoisovalerate decarboxylation to isobutanoyl-CoA in Sorghum bicolor
Subsystem of Sorghum_bicolor_SEED_model (dengxiao01/model_contorl), a genome-scale metabolic model of Sorghum bicolor. It holds 4 reactions and 5 genes.
The model file names no subsystems; reactions are grouped by the subsystem or pathway that their identifiers have in BiGG, VMH, KEGG or MetaCyc, so a group may be only a fragment of its pathway.

1. 2-keto-isovalerate dehydrogenase (lipoamide), EC 1.2.4.4
   CO2 + BCAA-dehydrogenase-2MP-DH-lipoyl => H+ + 3-Methyl-2-oxobutanoate + BCAA-dehydrogenase-lipoyl  (stroma_0)
   Genes: Sobic.008G062200.1

2. 2-keto-isovalerate dehydrogenase (lipoamide), EC 1.2.4.4
   CO2 + BCAA-dehydrogenase-2MP-DH-lipoyl => H+ + 3-Methyl-2-oxobutanoate + BCAA-dehydrogenase-lipoyl  (mitochondria_0)
   Genes: Sobic.008G062200.1 or Sobic.002G046800.1

3. RXN-7719, EC 1.8.1.4
   NAD + BCAA-dehydrogenase-DH-lipoyl <=> NADH + H+ + BCAA-dehydrogenase-lipoyl  (mitochondria_0)
   Genes: Sobic.009G054600.1 or Sobic.003G152900.1

4. dihydrolipoyl transacylase m0, EC 2.3.1.168
   CoA + BCAA-dehydrogenase-2MP-DH-lipoyl => Isobutyryl-CoA + BCAA-dehydrogenase-DH-lipoyl  (mitochondria_0)
   Genes: Sobic.003G148800.1

Genes: Sobic.008G062200.1, Sobic.002G046800.1, Sobic.003G148800.1, Sobic.009G054600.1, Sobic.003G152900.1